Nucleotide metabolism - Canis lupus familiaris (dog)
KEGG pathway cfa01232
Organism: Canis lupus familiaris (dog) (Eukaryotes > Animals > Mammals > Carnivora)
Derived from the reference map by orthology, which does not show that the pathway is active here.
Class: Pathway map

[Deoxyribonucleotide biosynthesis, ADP/GDP/CDP/UDP => dATP/dGTP/dCTP/dUTP (module M00053, complete in this genome)]
Step 1: ADP => dADP. dADP + Thioredoxin disulfide + H2O <=> Thioredoxin + ADP (R02017, EC 1.17.4.1). Catalysed by ribonucleoside-diphosphate reductase subunit M1: RRM1 (476823); ribonucleoside-diphosphate reductase subunit M2: RRM2B (481988), RRM2 (482963).
Step 2: dADP <=> dATP. ATP + dADP <=> ADP + dATP (R01137, EC 2.7.4.6). Catalysed by nucleoside-diphosphate kinase: NME7 (100686107), NME3 (100856596), 102154109, 102155863, 102156116, NME6 (476638), NME1 (480558), NME2 (480559), 483943, NME4 (611514); adenylate/nucleoside-diphosphate kinase: AK9 (475022).
Step 3: New starting compound: GDP => dGDP. dGDP + Thioredoxin disulfide + H2O <=> GDP + Thioredoxin (R02019, EC 1.17.4.1). Catalysed by ribonucleoside-diphosphate reductase subunit M1: RRM1; ribonucleoside-diphosphate reductase subunit M2: RRM2B, RRM2.
Step 4: dGDP <=> dGTP. ATP + dGDP <=> ADP + dGTP (R01857, EC 2.7.4.6). Catalysed by nucleoside-diphosphate kinase: NME7, NME3, 102154109, 102155863, 102156116, NME6, NME1, NME2, 483943, NME4; adenylate/nucleoside-diphosphate kinase: AK9.
Step 5: New starting compound: CDP => dCDP. dCDP + Thioredoxin disulfide + H2O <=> Thioredoxin + CDP (R02024, EC 1.17.4.1). Catalysed by ribonucleoside-diphosphate reductase subunit M1: RRM1; ribonucleoside-diphosphate reductase subunit M2: RRM2B, RRM2.
Step 6: dCDP <=> dCTP. ATP + dCDP <=> ADP + dCTP (R02326, EC 2.7.4.6). Catalysed by nucleoside-diphosphate kinase: NME7, NME3, 102154109, 102155863, 102156116, NME6, NME1, NME2, 483943, NME4; adenylate/nucleoside-diphosphate kinase: AK9.
Step 7: New starting compound: UDP <=> dUDP. dUDP + Thioredoxin disulfide + H2O <=> Thioredoxin + UDP (R02018, EC 1.17.4.1). Catalysed by ribonucleoside-diphosphate reductase subunit M1: RRM1; ribonucleoside-diphosphate reductase subunit M2: RRM2B, RRM2.
Step 8: dUDP <=> dUTP. ATP + dUDP <=> ADP + dUTP (R02331, EC 2.7.4.6). Catalysed by nucleoside-diphosphate kinase: NME7, NME3, 102154109, 102155863, 102156116, NME6, NME1, NME2, 483943, NME4; adenylate/nucleoside-diphosphate kinase: AK9.

[Adenine ribonucleotide degradation, AMP => Urate (module M00958, complete in this genome)]
Step 1: AMP => IMP. AMP + H2O <=> IMP + Ammonia (R00181, EC 3.5.4.6). Catalysed by AMP deaminase: AMPD2 (479913), AMPD1 (606901).
Step 2: IMP => Inosine. IMP + H2O <=> Inosine + Orthophosphate (R01126, EC 3.1.3.5). Catalysed by 5'-nucleotidase: NT5C1B (100856179), 106559724, NT5C2 (477809), NT5C1A (482463), NT5C (483309), NT5M (609545); 5'-nucleotidase: NT5E (474984).
Step 3: From the substrate of step 1: AMP => Adenosine. AMP + H2O <=> Adenosine + Orthophosphate (R00183, EC 3.1.3.5). Catalysed by 5'-nucleotidase: NT5C1B, 106559724, NT5C2, NT5C1A, NT5C, NT5M; 5'-nucleotidase: NT5E.
Step 4: Adenosine => Inosine. Adenosine + H2O <=> Inosine + Ammonia (R01560, EC 3.5.4.4). Catalysed by adenosine deaminase: ADA (477236); purine-nucleoside/S-methyl-5'-thioadenosine phosphorylase / adenosine deaminase: LACC1 (476928); adenosine deaminase CECR1: ADA2 (484249).
Step 5: Inosine <=> Hypoxanthine. Inosine + Orthophosphate <=> Hypoxanthine + alpha-D-Ribose 1-phosphate (R01863, EC 2.4.2.1). Catalysed by purine-nucleoside phosphorylase: PNP (475393); purine-nucleoside/S-methyl-5'-thioadenosine phosphorylase / adenosine deaminase: LACC1.
Step 6: Hypoxanthine => Xanthine. Hypoxanthine + NAD+ + H2O <=> Xanthine + NADH + H+ (R01768, EC 1.17.1.4). Catalysed by xanthine dehydrogenase/oxidase: XDH (483028). Alternatively: Hypoxanthine + Oxygen + H2O <=> Xanthine + Hydrogen peroxide (R01769, EC 1.17.3.2). Catalysed by xanthine dehydrogenase/oxidase: XDH.
Step 7: Xanthine => Urate. Xanthine + NAD+ + H2O <=> Urate + NADH + H+ (R02103, EC 1.17.1.4). Catalysed by xanthine dehydrogenase/oxidase: XDH. Alternatively: Xanthine + H2O + Oxygen <=> Urate + Hydrogen peroxide (R02107, EC 1.17.3.2). Catalysed by xanthine dehydrogenase/oxidase: XDH.

[Pyrimidine deoxyribonucleotide biosynthesis, UDP => dTTP (module M00938, complete in this genome)]
Step 1: UDP <=> dUDP. Reaction R02018 (RRM1, RRM2B, RRM2), as in step 7 of module M00053.
Step 2: dUDP <=> dUTP. Reaction R02331 (NME7, NME3, 102154109, 102155863, 102156116, NME6, NME1, NME2, 483943, NME4, AK9), as in step 8 of module M00053.
Step 3: dUTP => dUMP. dUTP + H2O <=> dUMP + Diphosphate (R02100, EC 3.6.1.23). Catalysed by dUTP diphosphatase: DUT (609526).
Step 4: dUMP => dTMP. dUMP + 5,10-Methylenetetrahydrofolate <=> Dihydrofolate + dTMP (R02101, EC 2.1.1.45). Catalysed by thymidylate synthase: TYMS (607417).
Step 5: dTMP => dTDP. ATP + dTMP <=> ADP + dTDP (R02094, EC 2.7.4.9). Catalysed by dTMP kinase: DTYMK (119865989).
Step 6: dTDP <=> dTTP. ATP + dTDP <=> ADP + dTTP (R02093, EC 2.7.4.6). Catalysed by nucleoside-diphosphate kinase: NME7, NME3, 102154109, 102155863, 102156116, NME6, NME1, NME2, 483943, NME4; adenylate/nucleoside-diphosphate kinase: AK9.

[Adenine ribonucleotide biosynthesis, IMP => ADP,ATP (module M00049, complete in this genome)]
Step 1: IMP => N6-(1,2-Dicarboxyethyl)-AMP. GTP + IMP + L-Aspartate <=> GDP + Orthophosphate + N6-(1,2-Dicarboxyethyl)-AMP (R01135, EC 6.3.4.4). Catalysed by adenylosuccinate synthase: ADSS2 (480098), ADSS1 (612692).
Step 2: N6-(1,2-Dicarboxyethyl)-AMP => AMP. N6-(1,2-Dicarboxyethyl)-AMP <=> Fumarate + AMP (R01083, EC 4.3.2.2). Catalysed by adenylosuccinate lyase: ADSL (474499).
Step 3: AMP <=> ADP. ATP + AMP <=> 2 ADP (R00127, EC 2.7.4.3). Catalysed by adenylate kinase: 102156938, AK2 (478145), AK7 (480429), AK8 (480689), AK1 (480712), AK4 (489554), AK5 (490204), 611724; adenylate kinase: AK6 (102314701); adenylate/nucleoside-diphosphate kinase: AK9. Alternatively: Nucleoside triphosphate + AMP <=> NDP + ADP (R00333, EC 2.7.4.10). Catalysed by nucleoside-triphosphate--adenylate kinase: 102152410, 102157398, AK3 (476342), 480491, 608853.
Step 4: ADP <=> ATP. ATP + NDP <=> ADP + Nucleoside triphosphate (R00331, EC 2.7.4.6). Catalysed by nucleoside-diphosphate kinase: NME7, NME3, 102154109, 102155863, 102156116, NME6, NME1, NME2, 483943, NME4; adenylate/nucleoside-diphosphate kinase: AK9.

[Guanine ribonucleotide biosynthesis, IMP => GDP,GTP (module M00050, complete in this genome)]
Step 1: IMP => Xanthosine 5'-phosphate. IMP + NAD+ + H2O <=> Xanthosine 5'-phosphate + NADH + H+ (R01130, EC 1.1.1.205). Catalysed by IMP dehydrogenase: IMPDH1 (100856092), IMPDH2 (476630).
Step 2: Xanthosine 5'-phosphate => GMP. ATP + Xanthosine 5'-phosphate + Ammonia <=> AMP + Diphosphate + GMP (R01230, EC 6.3.5.2). Catalysed by GMP synthase (glutamine-hydrolysing): GMPS (477123). Alternatively: ATP + Xanthosine 5'-phosphate + L-Glutamine + H2O <=> AMP + Diphosphate + GMP + L-Glutamate (R01231, EC 6.3.5.2). Catalysed by GMP synthase (glutamine-hydrolysing): GMPS.
Step 3: GMP <=> GDP. ATP + GMP <=> ADP + GDP (R00332, EC 2.7.4.8). Catalysed by guanylate kinase: GUK1 (475178).
Step 4: GDP <=> GTP. ATP + GDP <=> ADP + GTP (R00330, EC 2.7.4.6). Catalysed by nucleoside-diphosphate kinase: NME7, NME3, 102154109, 102155863, 102156116, NME6, NME1, NME2, 483943, NME4; adenylate/nucleoside-diphosphate kinase: AK9.

[Pyrimidine ribonucleotide biosynthesis, UMP => UDP/UTP,CDP/CTP (module M00052, complete in this genome)]
Step 1: UMP <=> UDP. ATP + UMP <=> ADP + UDP (R00158, EC 2.7.4.14). Catalysed by UMP-CMP kinase: CMPK1 (610291); UMP-CMP kinase 2, mitochondrial: CMPK2 (608996).
Step 2: UDP <=> UTP. ATP + UDP <=> ADP + UTP (R00156, EC 2.7.4.6). Catalysed by nucleoside-diphosphate kinase: NME7, NME3, 102154109, 102155863, 102156116, NME6, NME1, NME2, 483943, NME4; adenylate/nucleoside-diphosphate kinase: AK9.
Step 3: UTP => CTP. ATP + UTP + Ammonia <=> ADP + Orthophosphate + CTP (R00571, EC 6.3.4.2). Catalysed by CTP synthase: CTPS1 (100687720), CTPS2 (480851). Alternatively: ATP + UTP + L-Glutamine + H2O <=> ADP + Orthophosphate + CTP + L-Glutamate (R00573, EC 6.3.4.2). Catalysed by CTP synthase: CTPS1, CTPS2.
Step 4: CTP <=> CDP. ATP + CDP <=> ADP + CTP (R00570, EC 2.7.4.6). Catalysed by nucleoside-diphosphate kinase: NME7, NME3, 102154109, 102155863, 102156116, NME6, NME1, NME2, 483943, NME4; adenylate/nucleoside-diphosphate kinase: AK9.

[Guanine ribonucleotide degradation, GMP => Urate (module M00959, complete in this genome)]
Step 1: GMP => Guanosine. GMP + H2O <=> Guanosine + Orthophosphate (R01227, EC 3.1.3.5). Catalysed by 5'-nucleotidase: NT5C1B, 106559724, NT5C2, NT5C1A, NT5C, NT5M; 5'-nucleotidase: NT5E.
Step 2: Guanosine <=> Guanine. Guanosine + Orthophosphate <=> Guanine + alpha-D-Ribose 1-phosphate (R02147, EC 2.4.2.1). Catalysed by purine-nucleoside phosphorylase: PNP; purine-nucleoside/S-methyl-5'-thioadenosine phosphorylase / adenosine deaminase: LACC1.
Step 3: Guanine => Xanthine. Guanine + H2O <=> Xanthine + Ammonia (R01676, EC 3.5.4.3). Catalysed by guanine deaminase: GDA (484169).
Step 4: Xanthine => Urate. Reaction R02103 (XDH), as in step 7 of module M00958. Alternatively: Reaction R02107 (XDH), as in step 7 of module M00958.

[Further reactions]
ADP => AMP. ADP + H2O <=> AMP + Orthophosphate (R00122, EC 3.6.1.5). Catalysed by apyrase: ENTPD8 (100688937), ENTPD3 (485604), ENTPD1 (486810).
Adenine <=> AMP. AMP + Diphosphate <=> Adenine + 5-Phospho-alpha-D-ribose 1-diphosphate (R00190, EC 2.4.2.7). Catalysed by adenine phosphoribosyltransferase: APRT (479615).
Hypoxanthine => IMP. IMP + Diphosphate <=> Hypoxanthine + 5-Phospho-alpha-D-ribose 1-diphosphate (R01132, EC 2.4.2.8). Catalysed by hypoxanthine phosphoribosyltransferase: HPRT1 (442945).
GDP => GMP. GDP + H2O <=> GMP + Orthophosphate (R00328, EC 3.6.1.5, 3.6.1.6). Catalysed by apyrase: ENTPD8, ENTPD3, ENTPD1; ectonucleoside triphosphate diphosphohydrolase 5/6: ENTPD5 (480384), ENTPD6 (485564); ectonucleoside triphosphate diphosphohydrolase 4: ENTPD4 (486117).
GMP => IMP. IMP + Ammonia + NADP+ <=> GMP + NADPH + H+ (R01134, EC 1.7.1.7). Catalysed by GMP reductase: GMPR2 (480266), GMPR (488231).
Deoxyguanosine => dGMP. ATP + Deoxyguanosine <=> ADP + dGMP (R01967, EC 2.7.1.113). Catalysed by deoxycitidine/deoxyadenosine/deoxyguanosine kinase: DCK (482188); deoxyguanosine kinase: DGUOK (475791).
dGMP => Deoxyguanosine. dGMP + H2O <=> Deoxyguanosine + Orthophosphate (R01968, EC 3.1.3.5, 3.1.3.89). Catalysed by 5'-nucleotidase: NT5C1B, 106559724, NT5C2, NT5C1A, NT5C, NT5M; 5'-deoxynucleotidase: HDDC2 (476281); 5'-nucleotidase: NT5E.
Deoxyguanosine <=> Guanine. Deoxyguanosine + Orthophosphate <=> Guanine + 2-Deoxy-D-ribose 1-phosphate (R01969, EC 2.4.2.1). Catalysed by purine-nucleoside phosphorylase: PNP.
Guanine => GMP. GMP + Diphosphate <=> Guanine + 5-Phospho-alpha-D-ribose 1-diphosphate (R01229, EC 2.4.2.8). Catalysed by hypoxanthine phosphoribosyltransferase: HPRT1.
dGMP <=> dGDP. ATP + dGMP <=> ADP + dGDP (R02090, EC 2.7.4.8). Catalysed by guanylate kinase: GUK1.
CDP => CMP. CDP + H2O <=> CMP + Orthophosphate (R00514, EC 3.6.1.5). Catalysed by apyrase: ENTPD8, ENTPD3, ENTPD1.
UMP => Uridine. UMP + H2O <=> Uridine + Orthophosphate (R00963, EC 3.1.3.5). Catalysed by 5'-nucleotidase: NT5C1B, 106559724, NT5C2, NT5C1A, NT5C, NT5M; 5'-nucleotidase: NT5E.
Uridine => UMP. ATP + Uridine <=> ADP + UMP (R00964, EC 2.7.1.48). Catalysed by uridine kinase: UCK1 (608503), UCK2 (608979), UCKL1 (612562).
Uridine => UMP. GTP + Uridine <=> GDP + UMP (R00968, EC 2.7.1.48). Catalysed by uridine kinase: UCK1, UCK2, UCKL1.
Uridine <=> Uracil. Uridine + Orthophosphate <=> Uracil + alpha-D-Ribose 1-phosphate (R01876, EC 2.4.2.3). Catalysed by uridine phosphorylase: UPP1 (480772).
CMP => Cytidine. CMP + H2O <=> Cytidine + Orthophosphate (R00511, EC 3.1.3.5, 3.1.3.91). Catalysed by 5'-nucleotidase: NT5C1B, 106559724, NT5C2, NT5C1A, NT5C, NT5M; 5'-nucleotidase: NT5E; 7-methylguanosine nucleotidase: NT5C3A (475277), NT5C3B (490974).
Cytidine => CMP. ATP + Cytidine <=> ADP + CMP (R00513, EC 2.7.1.48). Catalysed by uridine kinase: UCK1, UCK2, UCKL1.
CMP <=> CDP. ATP + CMP <=> ADP + CDP (R00512, EC 2.7.4.14). Catalysed by UMP-CMP kinase: CMPK1; UMP-CMP kinase 2, mitochondrial: CMPK2.
Cytidine => CMP. GTP + Cytidine <=> GDP + CMP (R00517, EC 2.7.1.48). Catalysed by uridine kinase: UCK1, UCK2, UCKL1.
Cytidine => Uridine. Cytidine + H2O <=> Uridine + Ammonia (R01878, EC 3.5.4.5). Catalysed by cytidine deaminase: CDA (487393).
dCTP => dCMP. dCTP + H2O <=> dCMP + Diphosphate (R01668, EC 3.6.1.12). Catalysed by dCTP diphosphatase: DCTPP1 (489903).
dCMP => dUMP. dCMP + H2O <=> dUMP + Ammonia (R01663, EC 3.5.4.12). Catalysed by dCMP deaminase: DCTD (607328).
dUMP => dUDP. ATP + dUMP <=> ADP + dUDP (R02098, EC 2.7.4.9). Catalysed by dTMP kinase: DTYMK.
dUMP => Deoxyuridine. dUMP + H2O <=> Deoxyuridine + Orthophosphate (R02102, EC 3.1.3.5, 3.1.3.89). Catalysed by 5'-nucleotidase: NT5C1B, 106559724, NT5C2, NT5C1A, NT5C, NT5M; 5'-deoxynucleotidase: HDDC2; 5'-nucleotidase: NT5E.
Deoxyuridine => dUMP. ATP + Deoxyuridine <=> ADP + dUMP (R02099, EC 2.7.1.21). Catalysed by thymidine kinase: TK1 (100855947), TK2 (611387).
dCMP => Deoxycytidine. dCMP + H2O <=> Deoxycytidine + Orthophosphate (R01664, EC 3.1.3.5, 3.1.3.89). Catalysed by 5'-nucleotidase: NT5C1B, 106559724, NT5C2, NT5C1A, NT5C, NT5M; 5'-deoxynucleotidase: HDDC2; 5'-nucleotidase: NT5E.
Deoxycytidine => dCMP. ATP + Deoxycytidine <=> ADP + dCMP (R01666, EC 2.7.1.74). Catalysed by deoxycitidine/deoxyadenosine/deoxyguanosine kinase: DCK.
dCMP <=> dCDP. ATP + dCMP <=> ADP + dCDP (R01665, EC 2.7.4.14). Catalysed by UMP-CMP kinase: CMPK1; UMP-CMP kinase 2, mitochondrial: CMPK2.
Deoxycytidine => Deoxyuridine. Deoxycytidine + H2O <=> Deoxyuridine + Ammonia (R02485, EC 3.5.4.5). Catalysed by cytidine deaminase: CDA.
dTMP => Thymidine. dTMP + H2O <=> Thymidine + Orthophosphate (R01569, EC 3.1.3.5, 3.1.3.89). Catalysed by 5'-nucleotidase: NT5C1B, 106559724, NT5C2, NT5C1A, NT5C, NT5M; 5'-deoxynucleotidase: HDDC2; 5'-nucleotidase: NT5E.
Thymidine => dTMP. ATP + Thymidine <=> ADP + dTMP (R01567, EC 2.7.1.21). Catalysed by thymidine kinase: TK1, TK2.
dTDP => dTMP. dTDP + H2O <=> dTMP + Orthophosphate (R02092, EC 3.6.1.5). Catalysed by apyrase: ENTPD8, ENTPD3, ENTPD1.
dTTP => dTDP. dTTP + H2O <=> dTDP + Orthophosphate (R02095, EC 3.6.1.5). Catalysed by apyrase: ENTPD8, ENTPD3, ENTPD1.
dTTP => dTMP. dTTP + H2O <=> dTMP + Diphosphate (R11323, EC 3.6.1.9, 3.6.1.-). Catalysed by ectonucleotide pyrophosphatase/phosphodiesterase family member 1/3: ENPP1 (100856150), ENPP3 (474820); putative bifunctional nucleoside triphosphate pyrophosphatase / methyltransferase: ASMTL (609318).
Adenosine <=> AMP. ATP + Adenosine <=> ADP + AMP (R00185, EC 2.7.1.20). Catalysed by adenosine kinase: ADK (479253).
Adenosine <=> Adenine. Adenosine + Orthophosphate <=> Adenine + alpha-D-Ribose 1-phosphate (R01561, EC 2.4.2.1). Catalysed by purine-nucleoside phosphorylase: PNP; purine-nucleoside/S-methyl-5'-thioadenosine phosphorylase / adenosine deaminase: LACC1.
Xanthine => Xanthosine 5'-phosphate. Xanthosine 5'-phosphate + Diphosphate <=> Xanthine + 5-Phospho-alpha-D-ribose 1-diphosphate (R02142, EC 2.4.2.8). Catalysed by hypoxanthine phosphoribosyltransferase: HPRT1.
Xanthosine 5'-phosphate => Xanthosine. Xanthosine 5'-phosphate + H2O <=> Xanthosine + Orthophosphate (R02719, EC 3.1.3.5). Catalysed by 5'-nucleotidase: NT5C1B, 106559724, NT5C2, NT5C1A, NT5C, NT5M; 5'-nucleotidase: NT5E.
Xanthosine <=> Xanthine. Xanthosine + Orthophosphate <=> Xanthine + alpha-D-Ribose 1-phosphate (R02297, EC 2.4.2.1). Catalysed by purine-nucleoside phosphorylase: PNP.
ATP => ADP. ATP + H2O <=> ADP + Orthophosphate (R00086, EC 3.6.1.15, 3.6.1.5). Catalysed by apyrase: ENTPD8, ENTPD3, ENTPD1; nucleoside-triphosphatase: NTPCR (607237).
ATP => AMP. ATP + H2O <=> AMP + Diphosphate (R00087, EC 3.6.1.9). Catalysed by ectonucleotide pyrophosphatase/phosphodiesterase family member 1/3: ENPP1, ENPP3.
GTP => GDP. GTP + H2O <=> GDP + Orthophosphate (R00335, EC 3.6.1.5). Catalysed by apyrase: ENTPD8, ENTPD3, ENTPD1.
GTP => GMP. GTP + H2O <=> GMP + Diphosphate (R00426, EC 3.6.1.9). Catalysed by ectonucleotide pyrophosphatase/phosphodiesterase family member 1/3: ENPP1, ENPP3.
UTP => UDP. UTP + H2O <=> UDP + Orthophosphate (R00159, EC 3.6.1.5). Catalysed by apyrase: ENTPD8, ENTPD3, ENTPD1.
UTP => UMP. UTP + H2O <=> UMP + Diphosphate (R00662, EC 3.6.1.9, 3.6.1.-). Catalysed by ectonucleotide pyrophosphatase/phosphodiesterase family member 1/3: ENPP1, ENPP3; putative bifunctional nucleoside triphosphate pyrophosphatase / methyltransferase: ASMTL.
CTP => CMP. CTP + H2O <=> CMP + Diphosphate (R00515, EC 3.6.1.9, 3.6.1.-). Catalysed by ectonucleotide pyrophosphatase/phosphodiesterase family member 1/3: ENPP1, ENPP3; putative bifunctional nucleoside triphosphate pyrophosphatase / methyltransferase: ASMTL.
CTP => CDP. CTP + H2O <=> CDP + Orthophosphate (R00569, EC 3.6.1.5). Catalysed by apyrase: ENTPD8, ENTPD3, ENTPD1.
XTP => Xanthosine 5'-phosphate. XTP + H2O <=> Xanthosine 5'-phosphate + Diphosphate (R02720, EC 3.6.1.66). Catalysed by XTP/dITP diphosphohydrolase: ITPA (609255).
dIDP <=> dITP. ATP + dIDP <=> ADP + dITP (R03530, EC 2.7.4.6). Catalysed by nucleoside-diphosphate kinase: NME7, NME3, 102154109, 102155863, 102156116, NME6, NME1, NME2, 483943, NME4; adenylate/nucleoside-diphosphate kinase: AK9.
dITP => 2'-Deoxyinosine 5'-phosphate. dITP + H2O <=> 2'-Deoxyinosine 5'-phosphate + Diphosphate (R03531, EC 3.6.1.66). Catalysed by XTP/dITP diphosphohydrolase: ITPA.
2'-Deoxyinosine 5'-phosphate => Deoxyinosine. 2'-Deoxyinosine 5'-phosphate + H2O <=> Deoxyinosine + Orthophosphate (R12958, EC 3.1.3.5, 3.1.3.89). Catalysed by 5'-nucleotidase: NT5C1B, 106559724, NT5C2, NT5C1A, NT5C, NT5M; 5'-deoxynucleotidase: HDDC2; 5'-nucleotidase: NT5E.
Deoxyinosine <=> Hypoxanthine. Deoxyinosine + Orthophosphate <=> Hypoxanthine + 2-Deoxy-D-ribose 1-phosphate (R02748, EC 2.4.2.1). Catalysed by purine-nucleoside phosphorylase: PNP.
dIDP => 2'-Deoxyinosine 5'-phosphate. dIDP + H2O <=> 2'-Deoxyinosine 5'-phosphate + Orthophosphate (R10235, EC 3.6.1.64). Catalysed by U8 snoRNA-decapping enzyme: NUDT16 (610721).
ITP => IDP. ITP + H2O <=> IDP + Orthophosphate (R00719, EC 3.6.1.5). Catalysed by apyrase: ENTPD8, ENTPD3, ENTPD1.
IDP <=> ITP. ATP + IDP <=> ADP + ITP (R00722, EC 2.7.4.6). Catalysed by nucleoside-diphosphate kinase: NME7, NME3, 102154109, 102155863, 102156116, NME6, NME1, NME2, 483943, NME4; adenylate/nucleoside-diphosphate kinase: AK9.
IDP => IMP. IDP + H2O <=> IMP + Orthophosphate (R00961, EC 3.6.1.5, 3.6.1.6, 3.6.1.64). Catalysed by apyrase: ENTPD8, ENTPD3, ENTPD1; ectonucleoside triphosphate diphosphohydrolase 5/6: ENTPD5, ENTPD6; ectonucleoside triphosphate diphosphohydrolase 4: ENTPD4; U8 snoRNA-decapping enzyme: NUDT16.
dAMP <=> dADP. ATP + dAMP <=> ADP + dADP (R01547, EC 2.7.4.3). Catalysed by adenylate kinase: 102156938, AK2, AK7, AK8, AK1, AK4, AK5, 611724; adenylate kinase: AK6; adenylate/nucleoside-diphosphate kinase: AK9.
dAMP => Deoxyadenosine. dAMP + H2O <=> Deoxyadenosine + Orthophosphate (R02088, EC 3.1.3.5, 3.1.3.89). Catalysed by 5'-nucleotidase: NT5C1B, 106559724, NT5C2, NT5C1A, NT5C, NT5M; 5'-deoxynucleotidase: HDDC2; 5'-nucleotidase: NT5E.
Deoxyadenosine => dAMP. ATP + Deoxyadenosine <=> ADP + dAMP (R02089, EC 2.7.1.76). Catalysed by deoxycitidine/deoxyadenosine/deoxyguanosine kinase: DCK.
Deoxyadenosine => Deoxyinosine. Deoxyadenosine + H2O <=> Deoxyinosine + Ammonia (R02556, EC 3.5.4.4). Catalysed by adenosine deaminase: ADA; adenosine deaminase CECR1: ADA2.
Deoxyadenosine <=> Adenine. Deoxyadenosine + Orthophosphate <=> Adenine + 2-Deoxy-D-ribose 1-phosphate (R02557, EC 2.4.2.1). Catalysed by purine-nucleoside phosphorylase: PNP.

[Modules complete in this genome]
Adenine ribonucleotide biosynthesis, IMP => ADP,ATP (M00049)
Guanine ribonucleotide biosynthesis, IMP => GDP,GTP (M00050)
Pyrimidine ribonucleotide biosynthesis, UMP => UDP/UTP,CDP/CTP (M00052)
Deoxyribonucleotide biosynthesis, ADP/GDP/CDP/UDP => dATP/dGTP/dCTP/dUTP (M00053)
Pyrimidine deoxyribonucleotide biosynthesis, UDP => dTTP (M00938)
Guanine ribonucleotide degradation, GMP => Urate (M00959)
Adenine ribonucleotide degradation, AMP => Urate (M00958)
